One subsystem of AGORA2 Enterococcus faecalis TX0309A, a genome-scale metabolic model of Enterococcus faecalis TX0309A, version 2.01: 7 reactions and 2 genes.

1. Ferrochelatase, Cytosol
   Fe2+ + Protoporphyrin => 2 H+ + Protoheme  (cytosol)
   Genes: HMPREF9506_RS09775
   MetaNetX MNXR70157

2. glutamate-1-semialdehyde aminotransferase, EC 5.4.3.8
   L-Glutamate 1-semialdehyde <=> 5-Amino-4-oxopentanoate  (cytosol)
   MetaNetX MNXR2422

3. Porphobilinogen Synthase, EC 4.2.1.24
   2 5-Amino-4-oxopentanoate => 2 H2O + H+ + Porphobilinogen  (cytosol)
   Rhea 24067; KEGG R00036; MetaNetX MNXR103095

4. Hydroxymethylbilane Synthase, EC 2.5.1.61, 4.3.1.8
   H2O + 4 Porphobilinogen => Hydroxymethylbilane + 4 Ammonium  (cytosol)
   Rhea 13188; KEGG R00084; MetaNetX MNXR100658

5. Uroporphyrinogen-Iii Synthase, EC 4.2.1.75
   Hydroxymethylbilane => H2O + Uroporphyrinogen III  (cytosol)
   KEGG R03165; MetaNetX MNXR105139

6. Uroporphyrinogen Decarboxylase (Uroporphyrinogen Iii), EC 4.1.1.37
   4 H+ + Uroporphyrinogen III => 4 CO2 + Coproporphyrinogen III  (cytosol)
   KEGG R03197; MetaNetX MNXR105140

7. Coproporphyrinogen Oxidase (O2 Required), EC 1.3.3.3
   Coproporphyrinogen III + 2 H+ + O2 => 2 CO2 + 2 H2O + Protoporphyrinogen IX  (cytosol)
   Genes: HMPREF9506_RS18560
   Rhea 18260; KEGG R03220; MetaNetX MNXR96880

Genes: HMPREF9506_RS18560, HMPREF9506_RS09775

Subsystem: Heme synthesis